One subsystem of L_lactis_310 (DriesClose/Validation-PaRMMoSaHN), a genome-scale metabolic model of an organism or community that the file does not name: 45 reactions and 6 genes.

reaction | equation | compartment | EC | gene rule | PMID
Dodecanoyl-[acyl-carrier protein]:malonyl-CoA C-acyltransferase(decarboxylating, oxoacyl- and enoyl-reducing) | H+ + NADH + (2E)-Dodecenoyl-[acp] => NAD + Dodecanoyl-ACP | cytosol | 1.3.1.9 | MAHDIM_03195 or MAHDIM_04390 | -
dodecanoyl-[acyl-carrier-protein]:malonyl-[acyl-carrier-protein] C-acyltransferase (decarboxylating) | H+ + Dodecanoyl-ACP + Malonyl-acyl-carrierprotein- => CO2 + 3-oxotetradecanoyl-acp + ACP | cytosol | 2.3.1.180 | MAHDIM_04390 or MAHDIM_04605 or MAHDIM_04625 | -
(3R)-3-Hydroxybutanoyl-[acyl-carrier-protein] hydro-lyase | (R)-3-Hydroxybutanoyl-[acyl-carrier protein] => H2O + But-2-enoyl-[acyl-carrier protein] | cytosol | 4.2.1.59, 4.2.1.58, 4.2.1.60, 4.2.1.61 | MAHDIM_03190 or MAHDIM_04635 | -
Butyryl-[acyl-carrier protein]:malonyl-CoA C-acyltransferase(decarboxylating, oxoacyl- and enoyl-reducing) | H+ + NADH + But-2-enoyl-[acyl-carrier protein] => NAD + Butyryl-ACP | cytosol | 1.3.1.9 | MAHDIM_03195 or MAHDIM_04390 | -
butyryl-[acyl-carrier protein]:malonyl-[acyl-carrier-protein] C-acyltransferase (decarboxylating) | H+ + Butyryl-ACP + Malonyl-acyl-carrierprotein- => CO2 + 3-Oxohexanoyl-[acp] + ACP | cytosol | 2.3.1.180 | MAHDIM_04390 or MAHDIM_04605 or MAHDIM_04625 | -
3-hydroxyacyl-[acyl-carrier-protein] dehydratase (n-C4:0) | (R)-3-Hydroxyacyl-[acyl-carrier protein] <=> H2O + But-2-enoyl-[acyl-carrier protein] | cytosol | 4.2.1.59, 4.2.1.58, 4.2.1.60, 4.2.1.61 | MAHDIM_03190 or MAHDIM_04635 | -
(3R)-3-Hydroxybutanoyl-[acyl-carrier-protein] hydro-lyase | D-3-Hydroxyhexanoyl-[acp] <=> H2O + (2E)-Hexenoyl-[acp] | cytosol | 4.2.1.59, 4.2.1.58, 4.2.1.60, 4.2.1.61 | MAHDIM_03190 or MAHDIM_04390 or MAHDIM_04635 | -
Hexanoyl-[acyl-carrier protein]:malonyl-CoA C-acyltransferase(decarboxylating, oxoacyl- and enoyl-reducing) | H+ + NADH + (2E)-Hexenoyl-[acp] => NAD + Hexanoyl-ACP | cytosol | 1.3.1.9 | MAHDIM_03195 or MAHDIM_04390 | -
hexanoyl-[acyl-carrier protein]:malonyl-[acyl-carrier-protein] C-acyltransferase (decarboxylating) | H+ + Hexanoyl-ACP + Malonyl-acyl-carrierprotein- => CO2 + 3-oxooctanoyl-acp + ACP | cytosol | 2.3.1.180 | MAHDIM_04390 or MAHDIM_04605 or MAHDIM_04625 | -
(3R)-3-Hydroxypalmitoyl-[acyl-carrier-protein] hydro-lyase | R-3-hydroxypalmitoyl-acyl-carrierprotein- <=> H2O + (2E)-Hexadecenoyl-[acp] | cytosol | 4.2.1.59, 4.2.1.58, 4.2.1.60, 4.2.1.61 | MAHDIM_03190 or MAHDIM_04390 or MAHDIM_04635 | -
Hexadecanoyl-[acyl-carrier protein]:malonyl-CoA C-acyltransferase(decarboxylating, oxoacyl- and enoyl-reducing) | H+ + NADH + (2E)-Hexadecenoyl-[acp] => NAD + hexadecanoyl-acp | cytosol | 1.3.1.9 | MAHDIM_03195 or MAHDIM_04390 | -
trans hexadecenoyl-[acp] reductase | H+ + NADH + (2E)-Hexadecenoyl-[acp] => NAD + Palmitoyl-ACP | cytosol | 1.3.1.9 | MAHDIM_03195 | -
3-oxoacyl-[acyl-carrier-protein] synthase (n-C18:0) | H+ + Malonyl-acyl-carrierprotein- + Palmitoyl-ACP => CO2 + ACP + 3-Oxooctadecanoyl-[acyl-carrier protein] | cytosol | 2.3.1.179, 2.3.1.41 | MAHDIM_04625 | -
(3R)-3-Hydroxybutanoyl-[acyl-carrier-protein] hydro-lyase | (R)-3-Hydroxydecanoyl-[acyl-carrier protein] <=> H2O + (2E)-Decenoyl-[acp] | cytosol | 4.2.1.59, 4.2.1.58, 4.2.1.60, 4.2.1.61 | MAHDIM_03190 or MAHDIM_04390 or MAHDIM_04635 | -
Decanoyl-[acyl-carrier protein]:malonyl-CoA C-acyltransferase(decarboxylating, oxoacyl- and enoyl-reducing) | H+ + NADH + (2E)-Decenoyl-[acp] => NAD + Decanoyl-ACP | cytosol | 1.3.1.9 | MAHDIM_03195 or MAHDIM_04390 | -
Decanoyl-[acyl-carrier protein]:malonyl-[acyl-carrier-protein] C-acyltransferase (decarboxylating) | H+ + Decanoyl-ACP + Malonyl-acyl-carrierprotein- => CO2 + 3-oxododecanoyl-acp + ACP | cytosol | 2.3.1.180 | MAHDIM_04390 or MAHDIM_04605 or MAHDIM_04625 | -
(3R)-3-Hydroxybutanoyl-[acyl-carrier-protein] hydro-lyase | (R)-3-Hydroxyoctanoyl-[acyl-carrier protein] => H2O + (2E)-Octenoyl-[acp] | cytosol | 4.2.1.59, 4.2.1.58, 4.2.1.60, 4.2.1.61 | MAHDIM_03190 or MAHDIM_04390 or MAHDIM_04635 | -
Octanoyl-[acyl-carrier protein]:malonyl-CoA C-acyltransferase(decarboxylating, oxoacyl- and enoyl-reducing) | H+ + NADH + (2E)-Octenoyl-[acp] => NAD + Octanoyl-ACP | cytosol | 1.3.1.9 | MAHDIM_03195 or MAHDIM_04390 | -
Octanoyl-[acyl-carrier protein]:malonyl-[acyl-carrier-protein] C-acyltransferase (decarboxylating) | H+ + Octanoyl-ACP + Malonyl-acyl-carrierprotein- => CO2 + 3-oxodecanoyl-acp + ACP | cytosol | 2.3.1.180 | MAHDIM_04390 or MAHDIM_04605 or MAHDIM_04625 | -
(3R)-3-Hydroxypalmitoyl-[acyl-carrier-protein] hydro-lyase | HMA <=> H2O + (2E)-Tetradecenoyl-[acp] | cytosol | 4.2.1.59, 4.2.1.58, 4.2.1.60, 4.2.1.61 | MAHDIM_03190 or MAHDIM_04390 or MAHDIM_04635 | -
Tetradecanoyl-[acyl-carrier protein]:malonyl-CoA C-acyltransferase(decarboxylating, oxoacyl- and enoyl-reducing) | H+ + NADH + (2E)-Tetradecenoyl-[acp] => NAD + Myristoyl-ACP | cytosol | 1.3.1.9 | MAHDIM_03195 or MAHDIM_04390 | -
Tetradecanoyl-[acyl-carrier protein]:malonyl-[acyl-carrier-protein] C-acyltransferase (decarboxylating) | H+ + Myristoyl-ACP + Malonyl-acyl-carrierprotein- => CO2 + 3-oxohexadecanoyl-acp + ACP | cytosol | 2.3.1.180 | MAHDIM_04390 or MAHDIM_04605 or MAHDIM_04625 | -
acyl-[acyl-carrier-protein]:NAD+ oxidoreductase | H+ + NADH + trans-2,3-Dehydroacyl-[acyl-carrier protein] => NAD + Acyl-[acyl-carrier protein] | cytosol | 1.3.1.9 | MAHDIM_03195 | -
(3R)-3-Hydroxypalmitoyl-[acyl-carrier protein] hydro-lyase | R-3-hydroxypalmitoyl-acyl-carrierprotein- <=> H2O + 2-Hexadecenoyl-[acyl-carrier protein] | cytosol | 4.2.1.59, 4.2.1.58, 4.2.1.60, 4.2.1.61 | MAHDIM_03190 or MAHDIM_04635 | -
rxn07579 | H+ + NADH + (2E)-Octadecenoyl-[acp] => NAD + Stearoyl-[acyl-carrier protein] | cytosol | 1.3.1.9 | MAHDIM_03195 | -
3-hydroxyacyl-[acyl-carrier-protein] dehydratase (n-C12:1) | (R)-3-hydroxy-cis-dodec-5-enoyl-[acyl-carrier protein] => H2O + trans-3-cis-5-dodecenoyl-[acyl-carrier protein] | cytosol | 4.2.1.59, 4.2.1.58, 4.2.1.60, 4.2.1.61 | MAHDIM_03190 or MAHDIM_04635 | -
enoyl-[acyl-carrier-protein] reductase (NADH) (n-C12:1) | H+ + NADH + trans-3-cis-5-dodecenoyl-[acyl-carrier protein] <=> NAD + cis-dodec-5-enoyl-[acyl-carrier protein] | cytosol | 1.3.1.9 | MAHDIM_03195 | -
3-oxoacyl-[acyl-carrier-protein] synthase (n-C14:1) | H+ + Malonyl-acyl-carrierprotein- + cis-dodec-5-enoyl-[acyl-carrier protein] => CO2 + ACP + 3-oxo-cis-myristol-7-eoyl-[acyl-carrier protein] | cytosol | 2.3.1.179, 2.3.1.41 | MAHDIM_04625 | -
3-hydroxyacyl-[acyl-carrier-protein] dehydratase (n-C14:1) | (R)-3-hydroxy-cis-myristol-7-eoyl-[acyl-carrier protein] => H2O + trans-3-cis-7-myristoleoyl-[acyl-carrier protein] | cytosol | 4.2.1.59, 4.2.1.58, 4.2.1.60, 4.2.1.61 | MAHDIM_03190 or MAHDIM_04635 | -
enoyl-[acyl-carrier-protein] reductase (NADH) (n-C14:1) | H+ + NADH + trans-3-cis-7-myristoleoyl-[acyl-carrier protein] <=> NAD + Tetradecenoyl-ACP | cytosol | 1.3.1.9 | MAHDIM_03195 | -
3-oxoacyl-[acyl-carrier-protein] synthase (n-C16:1) | H+ + Malonyl-acyl-carrierprotein- + Tetradecenoyl-ACP => CO2 + ACP + 3-oxo-cis-palm-9-eoyl-[acyl-carrier protein] | cytosol | 2.3.1.179, 2.3.1.41 | MAHDIM_04625 | -
3-hydroxyacyl-[acyl-carrier-protein] dehydratase (n-C16:1) | (R)-3-hydroxy-cis-palm-9-eoyl-[acyl-carrier protein] => H2O + trans-3-cis-9-palmitoleoyl-[acyl-carrier protein] | cytosol | 4.2.1.59, 4.2.1.58, 4.2.1.60, 4.2.1.61 | MAHDIM_03190 or MAHDIM_04635 | -
enoyl-[acyl-carrier-protein] reductase (NADH) (n-C16:1) | H+ + NADH + trans-3-cis-9-palmitoleoyl-[acyl-carrier protein] <=> NAD + Hexadecenoyl-ACP | cytosol | 1.3.1.9 | MAHDIM_03195 | -
3-oxoacyl-[acyl-carrier-protein] synthase (n-C18:1) | H+ + Malonyl-acyl-carrierprotein- + Hexadecenoyl-ACP => CO2 + ACP + 3-oxo-cis-vacc-11-enoyl-[acyl-carrier protein] | cytosol | 2.3.1.179, 2.3.1.41 | MAHDIM_04625 | -
3-hydroxyacyl-[acyl-carrier-protein] dehydratase (n-C18:0) | R-3-Hydroxyoctadecanoyl-acyl-carrierprotein- => H2O + trans-octadec-2-enoyl-[acyl-carrier protein] | cytosol | 4.2.1.59, 4.2.1.58, 4.2.1.60, 4.2.1.61 | MAHDIM_03190 or MAHDIM_04635 | -
3-hydroxyacyl-[acyl-carrier-protein] dehydratase (n-C18:1) | (R)-3-hydroxy-cis-vacc-11-enoyl-[acyl-carrier protein] => H2O + trans-3-cis-11-vacceoyl-[acyl-carrier protein] | cytosol | 4.2.1.59, 4.2.1.58, 4.2.1.60, 4.2.1.61 | MAHDIM_03190 or MAHDIM_04635 | -
enoyl-[acyl-carrier-protein] reductase (NADH) (n-C18:1) | H+ + NADH + trans-3-cis-11-vacceoyl-[acyl-carrier protein] <=> NAD + Octadecenoyl-ACP | cytosol | 1.3.1.9 | MAHDIM_03195 | -
3-oxoacyl-[acyl-carrier-protein] synthase (n-C12:1) | H+ + Malonyl-acyl-carrierprotein- + cis-dec-3-enoyl-[acyl-carrier protein] => CO2 + ACP + 3-oxo-cis-dodec-5-enoyl-[acyl-carrier protein] | cytosol | 2.3.1.179, 2.3.1.41 | MAHDIM_04625 | -
b-ketoacyl synthetase (Iso-C14:0) | 12 H+ + 8 NADPH + 4 Malonyl-acyl-carrierprotein- + Iso-C6:0 ACP => 4 H2O + 4 CO2 + 8 NADP + 4 ACP + Iso-C14:0 ACP | cytosol | 2.3.1.179, 2.3.1.41 | MAHDIM_04625 | -
b-ketoacyl synthetase (Iso-C15:0) | 12 H+ + 8 NADPH + 4 Malonyl-acyl-carrierprotein- + Iso-C7:0 ACP => 4 H2O + 4 CO2 + 8 NADP + 4 ACP + iso-C15:0 ACP | cytosol | 2.3.1.179, 2.3.1.41 | MAHDIM_04625 | -
b-ketoacyl synthetase (C15:0) | 15 H+ + 10 NADPH + 5 Malonyl-acyl-carrierprotein- + Fatty Acid (n-C5:0 ACP) => 5 H2O + 5 CO2 + 10 NADP + 5 ACP + pentadecanoyl-ACP (n-C15:0ACP) | cytosol | 2.3.1.179, 2.3.1.41 | MAHDIM_04625 | -
b-ketoacyl synthetase (Iso-C16:0) | 15 H+ + 10 NADPH + 5 Malonyl-acyl-carrierprotein- + Iso-C6:0 ACP => 5 H2O + 5 CO2 + 10 NADP + 5 ACP + Iso-C16:0 ACP | cytosol | 2.3.1.179, 2.3.1.41 | MAHDIM_04625 | -
b-ketoacyl synthetase (C17:0) | 18 H+ + 12 NADPH + 6 Malonyl-acyl-carrierprotein- + Fatty Acid (n-C5:0 ACP) => 6 H2O + 6 CO2 + 12 NADP + 6 ACP + heptadecanoyl-ACP (n-C17:0ACP) | cytosol | 2.3.1.179, 2.3.1.41 | MAHDIM_04625 | -
MALONYL-ACPDECARBOX-RXN | H+ + Malonyl-acyl-carrierprotein- => CO2 + Acetyl-ACP | cytosol | 2.3.1.179, 2.3.1.41 | MAHDIM_04625 | -
Acyl-[acyl-carrier-protein]:malonyl-[acyl-carrier-protein] C-acyltransferase (decarboxylating) | H+ + Malonyl-acyl-carrierprotein- + Acetyl-ACP => CO2 + Acetoacetyl-ACP + ACP | cytosol | 2.3.1.180 | MAHDIM_04390 or MAHDIM_04605 or MAHDIM_04625 | -

Subsystem: (5Z)-dodecenoate biosynthesis I